Reactions with no subsystem in an organism or community that the file does not name (part 4 of 6)
Subsystem of model_updatedBiggDatabase (BioSystemsUM/bit-analysis), a genome-scale metabolic model of an organism or community that the file does not name. It holds 855 reactions and 337 genes.

- uamr c UDP-N-acetylmuramate + ala L c L-Alanine + atp c ATP C10H12N5O13P3 -> pi c Phosphate + adp c ADP C10H12N5O10P2 + h c H+ + uama c UDP-N-acetylmuramoyl-L-alanine in the cytosol. ala L c+atp c+uamr c→adp c+h c+pi c+uama c (EC 6.3.2.8), encoded by WP_014607936.
- 2 h c H+ + nadph c Nicotinamide adenine dinucleotide phosphate - reduced + malACP c Malonyl-[acyl-carrier protein] + ocdcaACP c Octadecanoyl-ACP (n-C18:0ACP) -> co2 c CO2 CO2 + ACP c Acyl carrier protein + nadp c Nicotinamide adenine dinucleotide phosphate + aracheACP c Cis-eicosa-11-enoyl-[acyl-carrier protein] (n-C20:1) + h2o c H2O H2O in the cytosol. 2.0h c+malACP c+nadph c+ocdcaACP c→ACP c+co2 c+h2o c+nadp c+aracheACP c, no gene assigned.
- h c H+ + nadh c Nicotinamide adenine dinucleotide - reduced + glyald c D-Glyceraldehyde <-> glyc c Glycerol + nad c Nicotinamide adenine dinucleotide in the cytosol. glyald c+h c+nadh c⇌glyc c+nad c (EC 1.1.1.72, 1.1.1.21), encoded by WP_011681096.
- 0.02 pg LLA c Phospatidylglycerol Lactis specific <-> glyc c Glycerol + 0.01 clpn LLA c Cardiolipin lactis specific in the cytosol. 0.02pg LLA c⇌glyc c+0.01clpn LLA c, encoded by WP_197535125.
- pg MRSA c L-1-phosphatidyl-sn-glycerol (MRSA) <-> glyc c Glycerol + clpn MRSA c Cardiolipin (MRSA); bisphosphatidylglycerol in the cytosol. pg MRSA c⇌glyc c+clpn MRSA c, encoded by WP_197535125.
- n4abutn c N4 Acetylaminobutanal C6H11NO2 + nad c Nicotinamide adenine dinucleotide + h2o c H2O H2O -> 2 h c H+ + nadh c Nicotinamide adenine dinucleotide - reduced + 4aabutn c 4 Acetamidobutanoate C6H10NO3 in the cytosol. h2o c+nad c+n4abutn c→2.0h c+nadh c+4aabutn c (EC 1.2.1.3), no gene assigned.
- 4aabutn c 4 Acetamidobutanoate C6H10NO3 + h2o c H2O H2O -> 4abut c 4-Aminobutanoate + ac c Acetate in the cytosol. h2o c+4aabutn c→4abut c+ac c (EC 3.5.1.63), no gene assigned.
- h c H+ + malACP c Malonyl-[acyl-carrier protein] + 14mhdACP c 14-methyl-hexa-decanoyl-ACP -> co2 c CO2 CO2 + ACP c Acyl carrier protein + 16m3ohdACP c 16-methyl-3-oxo-hexa-decanoyl-ACP in the cytosol. h c+malACP c+14mhdACP c→ACP c+co2 c+16m3ohdACP c, no gene assigned.
- 3 h c H+ + 2 nadph c Nicotinamide adenine dinucleotide phosphate - reduced + malACP c Malonyl-[acyl-carrier protein] + palmACP c Palmitoyl-ACP (n-C16:0ACP) -> co2 c CO2 CO2 + ACP c Acyl carrier protein + 2 nadp c Nicotinamide adenine dinucleotide phosphate + ocdcaACP c Octadecanoyl-ACP (n-C18:0ACP) + h2o c H2O H2O in the cytosol. 3.0h c+malACP c+2.0nadph c+palmACP c→ACP c+co2 c+h2o c+2.0nadp c+ocdcaACP c, no gene assigned.
- 3 h c H+ + 2 nadph c Nicotinamide adenine dinucleotide phosphate - reduced + malACP c Malonyl-[acyl-carrier protein] + ocdcaACP c Octadecanoyl-ACP (n-C18:0ACP) -> arachACP c Eicosanoyl-ACP (n-C20:0) + co2 c CO2 CO2 + ACP c Acyl carrier protein + 2 nadp c Nicotinamide adenine dinucleotide phosphate + h2o c H2O H2O in the cytosol. 3.0h c+malACP c+2.0nadph c+ocdcaACP c→ACP c+co2 c+h2o c+2.0nadp c+arachACP c, no gene assigned.
- arachACP c Eicosanoyl-ACP (n-C20:0) + 3 h c H+ + 2 nadph c Nicotinamide adenine dinucleotide phosphate - reduced + malACP c Malonyl-[acyl-carrier protein] -> co2 c CO2 CO2 + ACP c Acyl carrier protein + 2 nadp c Nicotinamide adenine dinucleotide phosphate + h2o c H2O H2O + behenACP c Docosanoyl-ACP (n-C22:0) in the cytosol. 3.0h c+malACP c+2.0nadph c+arachACP c→ACP c+co2 c+h2o c+2.0nadp c+behenACP c, no gene assigned.
- utp c UTP C9H11N2O15P3 + h c H+ + acgam1p c N-Acetyl-D-glucosamine 1-phosphate -> uacgam c UDP-N-acetyl-D-glucosamine + ppi c Diphosphate in the cytosol. acgam1p c+h c+utp c→ppi c+uacgam c (EC 2.7.7.23), encoded by WP_011680891.
- updpamaglaa c Undecaprenyl-diphospho-N-acetylmuramoyl-L-alanyl-gamma-D-glutamyl-L-lysyl- D-alanyl-D-alanine + uacgam c UDP-N-acetyl-D-glucosamine -> h c H+ + lip2 c Ditrans,octacis-undecaprenyldiphospho-N-acetyl-(N-acetyl-beta-D-glucosaminyl)muramoyl-L-alanyl-gamma-D-glutamyl-L-lysyl-D-alanyl-D-alanine + udp c UDP C9H11N2O12P2 in the cytosol. uacgam c+updpamaglaa c→h c+udp c+lip2 c, encoded by WP_002946385.
- h c H+ + malACP c Malonyl-[acyl-carrier protein] + 12methedec c 12methedecACP c -> co2 c CO2 CO2 + ACP c Acyl carrier protein + 14m3ohdACP c 14-methyl-3-oxo-hexa-decanoyl-ACP in the cytosol. h c+malACP c+12methedec c→ACP c+co2 c+14m3ohdACP c, no gene assigned.
- nad c Nicotinamide adenine dinucleotide + btd_RR_c_ R R 2 3 Butanediol C4H10O2 <-> actn R c R Acetoin C4H8O2 + h c H+ + nadh c Nicotinamide adenine dinucleotide - reduced in the cytosol. nad c+btd RR c⇌h c+nadh c+actn R c (EC 1.1.1.4), encoded by WP_011681096 or WP_002949780.
- actn R c R Acetoin C4H8O2 + nad c Nicotinamide adenine dinucleotide -> diact_c_Diacetyl C4H6O2 + h c H+ + nadh c Nicotinamide adenine dinucleotide - reduced in the cytosol. nad c+actn R c→h c+nadh c+diact c (EC 1.1.1.303), encoded by WP_002949780.
- h c H+ + malACP c Malonyl-[acyl-carrier protein] + isovACP c Isovaleryl-ACP -> co2 c CO2 CO2 + ACP c Acyl carrier protein + 5m3hhACP c 5-methyl-3-oxo-hexanoyl-ACP in the cytosol. h c+malACP c+isovACP c→ACP c+co2 c+5m3hhACP c, no gene assigned.
- 2 h c H+ + nadph c Nicotinamide adenine dinucleotide phosphate - reduced + mlthf c 5,10-Methylenetetrahydrofolate -> nadp c Nicotinamide adenine dinucleotide phosphate + 5mthf c 5-Methyltetrahydrofolate in the cytosol. 2.0h c+mlthf c+nadph c→5mthf c+nadp c (EC 1.5.1.20), encoded by WP_014621437.
- hcys L c L-Homocysteine + 5mthf c 5-Methyltetrahydrofolate -> h c H+ + met L c L-Methionine + thf c 5,6,7,8-Tetrahydrofolate in the cytosol. 5mthf c+hcys L c→h c+met L c+thf c (EC 2.1.1.13), encoded by WP_014621436.
- h c H+ + nadph c Nicotinamide adenine dinucleotide phosphate - reduced + arab L c L-Arabinose -> abt c L Arabinitol C5H12O5 + nadp c Nicotinamide adenine dinucleotide phosphate in the cytosol. arab L c+h c+nadph c→nadp c+abt c (EC 1.1.1.2, 1.1.1.21), encoded by WP_002951320.
- nad c Nicotinamide adenine dinucleotide + gcvHdhlip c Dihydrolipolprotein (gcvH) <-> h c H+ + nadh c Nicotinamide adenine dinucleotide - reduced + gcvhlipl c GcvH N6-(lipoyl)lysine in the cytosol. nad c+gcvHdhlip c⇌h c+nadh c+gcvhlipl c, no gene assigned.
- h c H+ + alac S c (S)-2-Acetolactate -> actn R c R Acetoin C4H8O2 + co2 c CO2 CO2 in the cytosol. alac S c+h c→co2 c+actn R c (EC 4.1.1.5), encoded by WP_011227170.
- h c H+ + nadph c Nicotinamide adenine dinucleotide phosphate - reduced + 16m3opACP c 16-methyl-3-oxo-pentadecanoyl-ACP -> 16m3hpACP c 16-methyl-3-hydroxy-pentadecanoyl-ACP + nadp c Nicotinamide adenine dinucleotide phosphate in the cytosol. h c+nadph c+16m3opACP c→nadp c+16m3hpACP c, encoded by WP_002949780.
- 16m3hpACP c 16-methyl-3-hydroxy-pentadecanoyl-ACP -> 16mtp2eACP c 16-methyl-trans-pentadec-2-enoyl-ACP NAD oxidoreductase A-specific + h2o c H2O H2O in the cytosol. 16m3hpACP c→h2o c+16mtp2eACP c, encoded by WP_002885470.
- h c H+ + cph4 c 6-carboxy-5,6,7,8-tetrahydropterin -> cdg c 7-deaza-7-carboxyguanine + nh4 c Ammonium in the cytosol. cph4 c+h c→cdg c+nh4 c (EC 4.3.99.3), encoded by WP_014621464.
- chor c Chorismate + nh4 c Ammonium -> anth c Anthranilate + h c H+ + pyr c Pyruvate + h2o c H2O H2O in the cytosol. chor c+nh4 c→anth c+h c+h2o c+pyr c (EC 4.1.3.27), no gene assigned.
- anth c Anthranilate + prpp c 5-Phospho-alpha-D-ribose 1-diphosphate -> pran c N-(5-Phospho-D-ribosyl)anthranilate + ppi c Diphosphate in the cytosol. anth c+prpp c→ppi c+pran c (EC 2.4.2.18), encoded by WP_014621885 or WP_014621887.
- pran c N-(5-Phospho-D-ribosyl)anthranilate -> 2cpr5p c 1-(2-Carboxyphenylamino)-1-deoxy-D-ribulose 5-phosphate in the cytosol. pran c→2cpr5p c (EC 5.3.1.24), encoded by WP_014608625.
- h c H+ + malACP c Malonyl-[acyl-carrier protein] + butACP c Butyryl-ACP (n-C4:0ACP) -> 3ohexACP c 3-Oxohexanoyl-[acyl-carrier protein] + co2 c CO2 CO2 + ACP c Acyl carrier protein in the cytosol. butACP c+h c+malACP c→3ohexACP c+ACP c+co2 c (EC 2.3.1.86), no gene assigned.
- h c H+ + malACP c Malonyl-[acyl-carrier protein] + dcaACP c Decanoyl-ACP (n-C10:0ACP) -> co2 c CO2 CO2 + ACP c Acyl carrier protein + 3oxddACP c 3-oxododecanoyl-acp in the cytosol. dcaACP c+h c+malACP c→ACP c+co2 c+3oxddACP c, no gene assigned.
- gly c Glycine + pram c 5-Phospho-beta-D-ribosylamine + atp c ATP C10H12N5O13P3 <-> pi c Phosphate + adp c ADP C10H12N5O10P2 + h c H+ + gar c N1-(5-Phospho-D-ribosyl)glycinamide in the cytosol. atp c+gly c+pram c⇌adp c+gar c+h c+pi c (EC 6.3.4.13), encoded by WP_011225269.
- h c H+ + csn c Cytosine + h2o c H2O H2O -> ura c Uracil + nh4 c Ammonium in the cytosol. csn c+h c+h2o c→nh4 c+ura c (EC 3.5.4.1), encoded by WP_014608735.
- uaaGgla c Undecaprenyl-diphospho-N-acetylmuramoyl-(N-acetylglucosamine)-L-alanyl-gamma-D-glutamyl-L-lysyl-D-alanyl-D-alanine + atp c ATP C10H12N5O13P3 + nh4 c Ammonium -> pi c Phosphate + adp c ADP C10H12N5O10P2 + h c H+ + uaaGgtla c Undecaprenyl-diphospho-N-acetylmuramoyl-(N-acetylglucosamine)-L-alanyl-D-isoglutaminyl-L-lysyl-D-alanyl-D-alanine in the cytosol. atp c+nh4 c+uaaGgla c→adp c+h c+pi c+uaaGgtla c (EC 6.3.1.2), encoded by WP_011681641.
- ahcys c S-Adenosyl-L-homocysteine + h c H+ + mhpglu_c_5 Methyltetrahydropteroyltri L glutamate C25H36N8O12 -> hpglu_c_Tetrahydropteroyltri L glutamate C24H34N8O12 + amet c S-Adenosyl-L-methionine in the cytosol. ahcys c+h c+mhpglu c→amet c+hpglu c, encoded by WP_014621436.
- air c 5-amino-1-(5-phospho-D-ribosyl)imidazole + amet c S-Adenosyl-L-methionine -> co c Carbon monoxide + 4ahmmp c 4-Amino-5-hydroxymethyl-2-methylpyrimidine + for c Formate + met L c L-Methionine + dad 5 c 5'-Deoxyadenosine in the cytosol. air c+amet c→4ahmmp c+dad 5 c+for c+met L c+co c, no gene assigned.
- 4ahmmp c 4-Amino-5-hydroxymethyl-2-methylpyrimidine + atp c ATP C10H12N5O13P3 -> adp c ADP C10H12N5O10P2 + h c H+ + 4ampm c 4-Amino-2-methyl-5-phosphomethylpyrimidine in the cytosol. 4ahmmp c+atp c→4ampm c+adp c+h c (EC 2.7.1.49), encoded by WP_014621077.
- 4ampm c 4-Amino-2-methyl-5-phosphomethylpyrimidine + atp c ATP C10H12N5O13P3 -> adp c ADP C10H12N5O10P2 + 2mahmp c 2-Methyl-4-amino-5-hydroxymethylpyrimidine diphosphate in the cytosol. 4ampm c+atp c→2mahmp c+adp c (EC 2.7.4.7), encoded by WP_014621077.
- nad c Nicotinamide adenine dinucleotide + mana c D-Mannonate <-> h c H+ + nadh c Nicotinamide adenine dinucleotide - reduced + fruur c D-Fructuronate in the cytosol. mana c+nad c⇌fruur c+h c+nadh c (EC 1.1.1.57), no gene assigned.
- glcur c D-Glucuronate <-> fruur c D-Fructuronate in the cytosol. glcur c⇌fruur c (EC 5.3.1.12), no gene assigned.
- sufbcd 2fe2s2 c SufBCD with two bound [2Fe-2S] clusters + 2 h c H+ + fadh2 c Flavin adenine dinucleotide reduced -> fad c Flavin adenine dinucleotide oxidized + sufbcd 4fe4s c SufBCD with bound [4Fe-4S] cluster in the cytosol. fadh2 c+2.0h c+sufbcd 2fe2s2 c→fad c+sufbcd 4fe4s c, no gene assigned.
- h c H+ + 2obut c 2-Oxobutanoate + pyr c Pyruvate -> co2 c CO2 CO2 + 2ahbut c (S)-2-Aceto-2-hydroxybutanoate in the cytosol. 2obut c+h c+pyr c→2ahbut c+co2 c (EC 2.2.1.6), encoded by WP_014622011 or WP_002950643.
- glu L c L-Glutamate + nad c Nicotinamide adenine dinucleotide + h2o c H2O H2O <-> akg c 2-Oxoglutarate + 2 h c H+ + nadh c Nicotinamide adenine dinucleotide - reduced + nh3 c Ammonia in the cytosol. glu L c+h2o c+nad c⇌akg c+2.0h c+nadh c+nh3 c (EC 1.4.1.3, 1.4.1.4, 1.4.1.2), no gene assigned.
- akg c 2-Oxoglutarate + tyr L c L-Tyrosine <-> glu L c L-Glutamate + 34hpp c 3-(4-Hydroxyphenyl)pyruvate in the cytosol. akg c+tyr L c⇌34hpp c+glu L c (EC 2.6.1.57, 2.6.1.5, 2.6.1.1, 2.6.1.9), encoded by WP_011681272 or WP_011680586 or WP_014621227 or WP_014621460 or WP_011226456 or WP_011680761 or WP_014621827.
- indpyr c Indolepyruvate C11H8NO3 + tyr L c L-Tyrosine <-> trp L c L-Tryptophan + 34hpp c 3-(4-Hydroxyphenyl)pyruvate in the cytosol. tyr L c+indpyr c⇌34hpp c+trp L c, encoded by WP_011680586 or WP_014621227 or WP_014621460 or WP_011226456 or WP_011680761.
- tyr L c L-Tyrosine + 3mop c (S)-3-Methyl-2-oxopentanoate <-> ile L c L-Isoleucine + 34hpp c 3-(4-Hydroxyphenyl)pyruvate in the cytosol. 3mop c+tyr L c⇌34hpp c+ile L c, encoded by WP_011680586 or WP_014621227 or WP_014621460 or WP_011226456 or WP_011680761.
- tyr L c L-Tyrosine + phpyr c Phenylpyruvate <-> 34hpp c 3-(4-Hydroxyphenyl)pyruvate + phe L c L-Phenylalanine in the cytosol. phpyr c+tyr L c⇌34hpp c+phe L c, encoded by WP_011680586 or WP_014621227 or WP_014621460 or WP_011226456 or WP_011680761.
- tyr L c L-Tyrosine + 4mop c 4-Methyl-2-oxopentanoate <-> leu L c L-Leucine + 34hpp c 3-(4-Hydroxyphenyl)pyruvate in the cytosol. 4mop c+tyr L c⇌34hpp c+leu L c, encoded by WP_011680586 or WP_014621227 or WP_014621460 or WP_011226456 or WP_011680761.
- nadph c Nicotinamide adenine dinucleotide phosphate - reduced + co2 c CO2 CO2 + 34hpp c 3-(4-Hydroxyphenyl)pyruvate -> pphn c Prephenate + nadp c Nicotinamide adenine dinucleotide phosphate in the cytosol. nadp c+pphn c←34hpp c+co2 c+nadph c (EC 1.3.1.13), encoded by WP_014621368.
- pphn c Prephenate + nad c Nicotinamide adenine dinucleotide -> nadh c Nicotinamide adenine dinucleotide - reduced + co2 c CO2 CO2 + 34hpp c 3-(4-Hydroxyphenyl)pyruvate in the cytosol. nad c+pphn c→34hpp c+co2 c+nadh c (EC 1.3.1.12), encoded by WP_014621368.
- h c H+ + nadh c Nicotinamide adenine dinucleotide - reduced + pacald c Phenylacetaldehyde <-> pea c Phenylethyl alcohol + nad c Nicotinamide adenine dinucleotide in the cytosol. h c+nadh c+pacald c⇌nad c+pea c, encoded by WP_011681096.
- gcald c Glycolaldehyde + nad c Nicotinamide adenine dinucleotide + h2o c H2O H2O -> 2 h c H+ + nadh c Nicotinamide adenine dinucleotide - reduced + glyclt c Glycolate C2H3O3 in the cytosol. gcald c+h2o c+nad c→glyclt c+2.0h c+nadh c (EC 1.2.1.21), encoded by WP_002951091.
- h c H+ + nadph c Nicotinamide adenine dinucleotide phosphate - reduced + s c Sulfur -> nadp c Nicotinamide adenine dinucleotide phosphate + h2s c Hydrogen sulfide in the cytosol. h c+nadph c+s c→h2s c+nadp c (EC 1.8.1.18), no gene assigned.
- suchms c O-Succinyl-L-homoserine + h2s c Hydrogen sulfide -> h c H+ + hcys L c L-Homocysteine + succ c Succinate in the cytosol. h2s c+suchms c→h c+hcys L c+succ c (EC 2.5.1.48), encoded by WP_011681066 or WP_002946733 or WP_014621566.
- h c H+ + nh4oh c Ammonium hydroxide <-> h2o c H2O H2O + nh4 c Ammonium in the cytosol. h c+nh4oh c⇌h2o c+nh4 c, no gene assigned.
- co2 c CO2 CO2 + atp c ATP C10H12N5O13P3 + nh4 c Ammonium -> adp c ADP C10H12N5O10P2 + 2 h c H+ + cbp c Carbamoyl phosphate in the cytosol. atp c+co2 c+nh4 c→adp c+cbp c+2.0h c (EC 2.7.2.2), no gene assigned.
- h c H+ + dad 2 c Deoxyadenosine + h2o c H2O H2O -> din c Deoxyinosine + nh4 c Ammonium in the cytosol. dad 2 c+h c+h2o c→din c+nh4 c (EC 3.5.4.4), encoded by WP_011225786.
- gcvHL c Gcvh-L protein + nh4 c Ammonium -> h c H+ + gcvHL nh3 c Ammonium bound gcvh-L protein in the cytosol. nh4 c+gcvHL c→h c+gcvHL nh3 c, no gene assigned.
- lipoate c Lipoate + atp c ATP C10H12N5O13P3 + gcvHL nh3 c Ammonium bound gcvh-L protein -> amp c AMP C10H12N5O7P + gcvHL nhLA c N-Lipoyl gcvh-L protein in the cytosol. atp c+lipoate c+gcvHL nh3 c→amp c+gcvHL nhLA c, encoded by WP_014621575.
- h c H+ + butacp c Butyryl acyl carrier protein + malacp_c_Malonyl acyl carrier protein -> 3oxhacp c 3 Oxohexanoyl acyl carrier protein + co2 c CO2 CO2 + acp c Acyl carrier Protein in the cytosol. h c+butacp c+malacp c→co2 c+3oxhacp c+acp c, encoded by WP_011680782.
- h c H+ + orot5p c Orotidine 5'-phosphate -> co2 c CO2 CO2 + ump c UMP C9H11N2O9P in the cytosol. h c+orot5p c→co2 c+ump c (EC 4.1.1.23), encoded by WP_014621553.
- udcpp c Undecaprenyl phosphate + uamaglaa c UDP-N-acetyl-alpha-D-muramoyl-L-alanyl-gamma-D-glutamyl-L-lysyl-D-alanyl-D-alanine <-> updpamaglaa c Undecaprenyl-diphospho-N-acetylmuramoyl-L-alanyl-gamma-D-glutamyl-L-lysyl- D-alanyl-D-alanine + ump c UMP C9H11N2O9P in the cytosol. udcpp c+uamaglaa c⇌ump c+updpamaglaa c, encoded by WP_011227524 or WP_014621088.
- atp c ATP C10H12N5O13P3 + ump c UMP C9H11N2O9P <-> adp c ADP C10H12N5O10P2 + udp c UDP C9H11N2O12P2 in the cytosol. atp c+ump c⇌adp c+udp c (EC 2.7.4.22, 2.7.4.14, 2.7.4.4), encoded by WP_014621653 or WP_002949867.
- trp L c L-Tryptophan + udpglcur c UDP-D-glucuronate <-> trpglcur c Tryptophanyl-beta-D-glucuronide + udp c UDP C9H11N2O12P2 in the cytosol. trp L c+udpglcur c⇌udp c+trpglcur c, no gene assigned.
- udp c UDP C9H11N2O12P2 + atp c ATP C10H12N5O13P3 <-> utp c UTP C9H11N2O15P3 + adp c ADP C10H12N5O10P2 in the cytosol. atp c+udp c⇌adp c+utp c (EC 2.7.4.6), encoded by WP_002947909.
- utp c UTP C9H11N2O15P3 + trdrd c Reduced thioredoxin -> trdox c Oxidized thioredoxin + dutp c DUTP C9H11N2O14P3 + h2o c H2O H2O in the cytosol. trdrd c+utp c→dutp c+h2o c+trdox c (EC 1.17.4.2), encoded by WP_014622053 or WP_011680658.
- cytd c Cytidine + dutp c DUTP C9H11N2O14P3 -> cmp c CMP C9H12N3O8P + dudp c DUDP C9H11N2O11P2 in the cytosol. cytd c+dutp c→cmp c+dudp c, encoded by WP_002946476.
- dudp c DUDP C9H11N2O11P2 + atp c ATP C10H12N5O13P3 <-> adp c ADP C10H12N5O10P2 + dutp c DUTP C9H11N2O14P3 in the cytosol. atp c+dudp c⇌adp c+dutp c (EC 2.7.4.6), encoded by WP_002947909.
- uri c Uridine + dutp c DUTP C9H11N2O14P3 -> dudp c DUDP C9H11N2O11P2 + ump c UMP C9H11N2O9P in the cytosol. dutp c+uri c→dudp c+ump c, encoded by WP_002946476.
- dump c DUMP C9H11N2O8P + atp c ATP C10H12N5O13P3 <-> adp c ADP C10H12N5O10P2 + dudp c DUDP C9H11N2O11P2 in the cytosol. atp c+dump c⇌adp c+dudp c (EC 2.7.4.4, 2.7.4.9, 2.7.4.13), encoded by WP_014621653 or WP_002949867 or WP_002946312.
- h2o c H2O H2O + ump c UMP C9H11N2O9P -> pi c Phosphate + uri c Uridine in the cytosol. h2o c+ump c→pi c+uri c (EC 3.1.3.5), encoded by WP_082321149.
- skm5p c Shikimate 5-phosphate + pep c Phosphoenolpyruvate <-> pi c Phosphate + 3psme c 5-O-(1-Carboxyvinyl)-3-phosphoshikimate in the cytosol. pep c+skm5p c⇌3psme c+pi c (EC 2.5.1.19), encoded by WP_014621370.
- 3psme c 5-O-(1-Carboxyvinyl)-3-phosphoshikimate -> pi c Phosphate + chor c Chorismate in the cytosol. 3psme c→chor c+pi c (EC 4.2.3.5), encoded by WP_011225712.
- chor c Chorismate + gln L c L-Glutamine -> 4adcho c 4-amino-4-deoxychorismate + glu L c L-Glutamate in the cytosol. chor c+gln L c→4adcho c+glu L c (EC 2.6.1.85), encoded by WP_014621886.
- 4adcho c 4-amino-4-deoxychorismate -> h c H+ + 4abz c 4-Aminobenzoate + pyr c Pyruvate in the cytosol. 4adcho c→4abz c+h c+pyr c (EC 4.1.3.38), no gene assigned.
- 4abz c 4-Aminobenzoate + 2ahhmd c 2 Amino 4 hydroxy 6 hydroxymethyl 7 8 dihydropteridine diphosphate C7H8N5O8P2 -> dhpt c Dihydropteroate + ppi c Diphosphate in the cytosol. 4abz c+2ahhmd c→dhpt c+ppi c (EC 2.5.1.15), encoded by WP_002953386.
- dhpt c Dihydropteroate + glu L c L-Glutamate + atp c ATP C10H12N5O13P3 -> pi c Phosphate + adp c ADP C10H12N5O10P2 + h c H+ + dhf c 7,8-Dihydrofolate in the cytosol. atp c+dhpt c+glu L c→adp c+dhf c+h c+pi c (EC 6.3.2.17, 6.3.2.12), encoded by WP_014621855 or WP_014608016.
- mlthf c 5,10-Methylenetetrahydrofolate + dump c DUMP C9H11N2O8P <-> dtmp c DTMP C10H13N2O8P + dhf c 7,8-Dihydrofolate in the cytosol. dump c+mlthf c⇌dhf c+dtmp c (EC 2.1.1.45), encoded by WP_014621335.
- h c H+ + 14mpACP c 14-methyl-pentadecanoyl-ACP + malACP c Malonyl-[acyl-carrier protein] -> co2 c CO2 CO2 + ACP c Acyl carrier protein + 16m3opACP c 16-methyl-3-oxo-pentadecanoyl-ACP in the cytosol. h c+malACP c+14mpACP c→ACP c+co2 c+16m3opACP c, no gene assigned.
- h c H+ + malACP c Malonyl-[acyl-carrier protein] + 13mtdACP c 13-methyl-tetra-decanoyl-ACP -> co2 c CO2 CO2 + ACP c Acyl carrier protein + 15m3ohdACP c 15-methyl-3-oxo-hexa-decanoyl-ACP in the cytosol. h c+malACP c+13mtdACP c→ACP c+co2 c+15m3ohdACP c, no gene assigned.
- h c H+ + al26da c N6 Acetyl LL 2 6 diaminoheptanedioate + h2o c H2O H2O -> ac c Acetate + 26dap LL c LL-2,6-Diaminoheptanedioate in the cytosol. h c+h2o c+al26da c→26dap LL c+ac c, encoded by WP_014621327 or WP_011681671.
- h c H+ + nadph c Nicotinamide adenine dinucleotide phosphate - reduced + 3oxhdacp c 3 Oxohexadecanoyl acp -> nadp c Nicotinamide adenine dinucleotide phosphate + 3hpaacp c 3R 3 Hydroxypalmitoyl acyl carrier protein in the cytosol. h c+nadph c+3oxhdacp c→nadp c+3hpaacp c, encoded by WP_002949780.
- 3hpaacp c 3R 3 Hydroxypalmitoyl acyl carrier protein -> 2thdeacp c Trans Hexadec 2 enoyl acyl carrier protein + h2o c H2O H2O in the cytosol. 3hpaacp c→h2o c+2thdeacp c, encoded by WP_002885470.
- 2thdeacp c Trans Hexadec 2 enoyl acyl carrier protein <-> 2chdeacp c Cis Hexadec 2 enoyl acyl carrier protein in the cytosol. 2thdeacp c⇌2chdeacp c, no gene assigned.
- h c H+ + alac S c (S)-2-Acetolactate + 0.5 o2 c O2 O2 -> diact_c_Diacetyl C4H6O2 + co2 c CO2 CO2 + h2o c H2O H2O in the cytosol. alac S c+h c+0.5o2 c→co2 c+h2o c+diact c, no gene assigned.
- suchms c O-Succinyl-L-homoserine + h2o c H2O H2O <-> h c H+ + 2obut c 2-Oxobutanoate + succ c Succinate + nh4 c Ammonium in the cytosol. h2o c+suchms c⇌2obut c+h c+nh4 c+succ c (EC 2.5.1.48, 4.2.99.9), encoded by WP_011681066 or WP_002946733 or WP_014621566.
- h c H+ + malACP c Malonyl-[acyl-carrier protein] + isobutACP c Isobutyryl-ACP -> co2 c CO2 CO2 + ACP c Acyl carrier protein + 4m3opACP c 4-methyl-3-oxo-pentanoyl-ACP in the cytosol. h c+malACP c+isobutACP c→ACP c+co2 c+4m3opACP c, no gene assigned.
- sbzcoa c O-Succinylbenzoyl-CoA + h c H+ -> h2o c H2O H2O + 14dhncoa c 1,4-dihydroxy-2-napthoyl-CoA in the cytosol. h c+sbzcoa c→14dhncoa c+h2o c, encoded by WP_002949770.
- accoa c Acetyl-CoA + h c H+ + malACP c Malonyl-[acyl-carrier protein] -> actACP c Acetoacetyl-ACP + co2 c CO2 CO2 + coa c Coenzyme A in the cytosol. accoa c+h c+malACP c→actACP c+co2 c+coa c (EC 2.3.1.180), no gene assigned.
- akg c 2-Oxoglutarate + nad c Nicotinamide adenine dinucleotide + coa c Coenzyme A -> nadh c Nicotinamide adenine dinucleotide - reduced + co2 c CO2 CO2 + succoa c Succinyl-CoA in the cytosol. akg c+coa c+nad c→co2 c+nadh c+succoa c (EC 2.3.1.61, 1.2.4.2, 1.2.1.52, 1.8.1.4), no gene assigned.
- h c H+ + nadh c Nicotinamide adenine dinucleotide - reduced + 3mop c (S)-3-Methyl-2-oxopentanoate <-> nad c Nicotinamide adenine dinucleotide + 2h3mp c 2 hydroxy 3 methyl pentanoate in the cytosol. 3mop c+h c+nadh c⇌nad c+2h3mp c, encoded by WP_014621038.
- nad c Nicotinamide adenine dinucleotide + h2o c H2O H2O -> ncam c Nicotinamide + h c H+ + adprib c ADPribose C15H21N5O14P2 in the cytosol. h2o c+nad c→adprib c+h c+ncam c (EC 3.2.2.6, 3.2.2.5), no gene assigned.
- adprib c ADPribose C15H21N5O14P2 + h2o c H2O H2O -> amp c AMP C10H12N5O7P + r5p c Alpha-D-Ribose 5-phosphate + 2 h c H+ in the cytosol. adprib c+h2o c→amp c+2.0h c+r5p c (EC 3.6.1.13), encoded by WP_014607832 or WP_002947978.
- 4met2obut c 4-Methylthio-2-oxobutanoate + glu L c L-Glutamate <-> akg c 2-Oxoglutarate + h c H+ + met L c L-Methionine in the cytosol. glu L c+4met2obut c⇌akg c+h c+met L c (EC 2.6.1.57, 2.6.1.5), encoded by WP_011680586 or WP_014621227 or WP_014621460 or WP_011226456 or WP_011680761.
- akg c 2-Oxoglutarate + val L c L-Valine <-> 3mob c 3-Methyl-2-oxobutanoate + glu L c L-Glutamate in the cytosol. akg c+val L c⇌3mob c+glu L c (EC 2.6.1.6, 2.6.1.42), encoded by WP_014621339.
- accoa c Acetyl-CoA + 3mob c 3-Methyl-2-oxobutanoate + h2o c H2O H2O -> 3c3hmp c 3-Carboxy-3-hydroxy-4-methylpentanoate + h c H+ + coa c Coenzyme A in the cytosol. 3mob c+accoa c+h2o c→3c3hmp c+coa c+h c (EC 2.3.3.13), encoded by WP_014621700.
- 2ippm c 2-Isopropylmaleate + h2o c H2O H2O <-> 3c3hmp c 3-Carboxy-3-hydroxy-4-methylpentanoate in the cytosol. 2ippm c+h2o c⇌3c3hmp c (EC 4.2.1.33), encoded by WP_011226115 or WP_011681245.
- accoa c Acetyl-CoA + ser L c L-Serine <-> acser c O-Acetyl-L-serine + coa c Coenzyme A in the cytosol. accoa c+ser L c⇌acser c+coa c (EC 2.3.1.30), encoded by WP_041827423 or WP_002948444.
- hcys L c L-Homocysteine + acser c O-Acetyl-L-serine -> ac c Acetate + h c H+ + cyst L c L-Cystathionine in the cytosol. acser c+hcys L c→ac c+cyst L c+h c, no gene assigned.
- cyst L c L-Cystathionine + h2o c H2O H2O -> 2obut c 2-Oxobutanoate + cys L c L-Cysteine + nh4 c Ammonium in the cytosol. cyst L c+h2o c→2obut c+cys L c+nh4 c (EC 4.4.1.1), encoded by WP_011681066 or WP_002946733 or WP_014621566.
- suchms c O-Succinyl-L-homoserine + cys L c L-Cysteine -> h c H+ + cyst L c L-Cystathionine + succ c Succinate in the cytosol. cys L c+suchms c→cyst L c+h c+succ c (EC 2.5.1.48), encoded by WP_011681066 or WP_002946733 or WP_014621566.
- cyst L c L-Cystathionine + h2o c H2O H2O -> hcys L c L-Homocysteine + pyr c Pyruvate + nh4 c Ammonium in the cytosol. cyst L c+h2o c→hcys L c+nh4 c+pyr c (EC 4.4.1.8), encoded by WP_011681066 or WP_002946733 or WP_014621566.
- hcys L c L-Homocysteine + mhpglu_c_5 Methyltetrahydropteroyltri L glutamate C25H36N8O12 -> hpglu_c_Tetrahydropteroyltri L glutamate C24H34N8O12 + met L c L-Methionine in the cytosol. hcys L c+mhpglu c→met L c+hpglu c (EC 2.1.1.14), encoded by WP_014621436.
- met L c L-Methionine + atp c ATP C10H12N5O13P3 + h2o c H2O H2O -> pi c Phosphate + ppi c Diphosphate + amet c S-Adenosyl-L-methionine in the cytosol. atp c+h2o c+met L c→amet c+pi c+ppi c (EC 2.5.1.6), encoded by WP_014621682.
- malACP c Malonyl-[acyl-carrier protein] + amet c S-Adenosyl-L-methionine -> ahcys c S-Adenosyl-L-homocysteine + malmeACP c Malonyl-ACP methyl ester in the cytosol. amet c+malACP c→ahcys c+malmeACP c, no gene assigned.
- hcys L c L-Homocysteine + amet c S-Adenosyl-L-methionine -> ahcys c S-Adenosyl-L-homocysteine + h c H+ + met L c L-Methionine in the cytosol. amet c+hcys L c→ahcys c+h c+met L c (EC 2.1.1.10), encoded by WP_014621931.
- h c H+ + 2ip3os c (2S)-2-isopropyl-3-oxosuccinate -> co2 c CO2 CO2 + 4mop c 4-Methyl-2-oxopentanoate in the cytosol. h c+2ip3os c→4mop c+co2 c, no gene assigned.
- phe L c L-Phenylalanine + 4mop c 4-Methyl-2-oxopentanoate <-> phpyr c Phenylpyruvate + leu L c L-Leucine in the cytosol. 4mop c+phe L c⇌leu L c+phpyr c, encoded by WP_011680586 or WP_014621227 or WP_014621460 or WP_011226456 or WP_011680761.
- akg c 2-Oxoglutarate + leu L c L-Leucine <-> glu L c L-Glutamate + 4mop c 4-Methyl-2-oxopentanoate in the cytosol. akg c+leu L c⇌4mop c+glu L c (EC 2.6.1.6, 2.6.1.42, 2.6.1.67), encoded by WP_014621339.
- trp L c L-Tryptophan + 4mop c 4-Methyl-2-oxopentanoate <-> indpyr c Indolepyruvate C11H8NO3 + leu L c L-Leucine in the cytosol. 4mop c+trp L c⇌leu L c+indpyr c, encoded by WP_011680586 or WP_014621227 or WP_014621460 or WP_011226456 or WP_011680761.
- trp L c L-Tryptophan + 3mop c (S)-3-Methyl-2-oxopentanoate <-> indpyr c Indolepyruvate C11H8NO3 + ile L c L-Isoleucine in the cytosol. 3mop c+trp L c⇌ile L c+indpyr c, encoded by WP_011680586 or WP_014621227 or WP_014621460 or WP_011226456 or WP_011680761.
- ile L c L-Isoleucine + trnaile c TRNA(Ile) + atp c ATP C10H12N5O13P3 -> amp c AMP C10H12N5O7P + iletrna c L-Isoleucyl-tRNA(Ile) + ppi c Diphosphate in the cytosol. atp c+ile L c+trnaile c→amp c+iletrna c+ppi c (EC 6.1.1.5), encoded by WP_014621236 or WP_014621423.
- 3mop c (S)-3-Methyl-2-oxopentanoate + phe L c L-Phenylalanine <-> phpyr c Phenylpyruvate + ile L c L-Isoleucine in the cytosol. 3mop c+phe L c⇌ile L c+phpyr c, encoded by WP_011680586 or WP_014621227 or WP_014621460 or WP_011226456 or WP_011680761.
- akg c 2-Oxoglutarate + ile L c L-Isoleucine <-> glu L c L-Glutamate + 3mop c (S)-3-Methyl-2-oxopentanoate in the cytosol. akg c+ile L c⇌3mop c+glu L c (EC 2.6.1.42), encoded by WP_014621339.
- pser L c O-Phospho-L-serine + glu L c L-Glutamate -> pi c Phosphate + nacg c N-(1-amino-1-carboxy-2-ethyl)-glutamic acid in the cytosol. glu L c+pser L c→pi c+nacg c, encoded by WP_014621180 or WP_011225850.
- pi c Phosphate + glycogen c Glycogen C6H10O5 -> g1p c D-Glucose 1-phosphate in the cytosol. glycogen c+pi c→g1p c, no gene assigned.
- g1p c D-Glucose 1-phosphate <-> g6p c D-Glucose 6-phosphate in the cytosol. g1p c⇌g6p c (EC 5.4.2.8, 5.4.2.5, 5.4.2.2), encoded by WP_011226155.
- g6p c D-Glucose 6-phosphate -> g6p B c Beta D glucose 6 phosphate C6H11O9P in the cytosol. g6p c→g6p B c (EC 5.3.1.9, 5.1.3.15), encoded by WP_014621107.
- salcn6p c Salicin 6-phosphate + h2o c H2O H2O <-> 2hymeph c 2-(Hydroxymethyl)phenol + g6p B c Beta D glucose 6 phosphate C6H11O9P in the cytosol. h2o c+salcn6p c⇌g6p B c+2hymeph c, encoded by WP_167316235.
- g6p B c Beta D glucose 6 phosphate C6H11O9P <-> g1p B c Beta D Glucose 1 phosphate C6H11O9P in the cytosol. g6p B c⇌g1p B c (EC 5.4.2.6), encoded by WP_011680778.
- g6p c D-Glucose 6-phosphate + h2o c H2O H2O -> pi c Phosphate + glc D c D-Glucose in the cytosol. g6p c+h2o c→glc D c+pi c (EC 3.1.3.9, 3.1.3.58), no gene assigned.
- glc D c D-Glucose <-> glc D B c Beta-D-Glucose in the cytosol. glc D c⇌glc D B c, encoded by WP_011226269.
- lac6p c Lactose-6-phosphate + h2o c H2O H2O <-> glc D B c Beta-D-Glucose + dgal6p c D-Galactose 6-phosphate in the cytosol. h2o c+lac6p c⇌dgal6p c+glc D B c, encoded by WP_167316235.
- glc D B c Beta-D-Glucose + atp c ATP C10H12N5O13P3 -> adp c ADP C10H12N5O10P2 + g6p B c Beta D glucose 6 phosphate C6H11O9P in the cytosol. atp c+glc D B c→adp c+g6p B c, encoded by WP_011225772.
- glc bD c D-Glucose <-> glc D c D-Glucose in the cytosol. glc bD c⇌glc D c, encoded by WP_011226269.
- cellb c Cellobiose + h2o c H2O H2O <-> glc D c D-Glucose + g6p c D-Glucose 6-phosphate in the cytosol. h2o c+cellb c⇌g6p c+glc D c, encoded by WP_167316235.
- glc D c D-Glucose + atp c ATP C10H12N5O13P3 -> adp c ADP C10H12N5O10P2 + h c H+ + g6p c D-Glucose 6-phosphate in the cytosol. atp c+glc D c→adp c+g6p c+h c (EC 2.7.1.2, 2.7.1.1), encoded by WP_011225772 or WP_014621951.
- akg c 2-Oxoglutarate + h c H+ + 3sala c 3-Sulfino-L-alanine <-> 3snpyr c 3-Sulfinopyruvate + glu L c L-Glutamate in the cytosol. 3sala c+akg c+h c⇌glu L c+3snpyr c (EC 2.6.1.1), encoded by WP_011680586 or WP_014621227 or WP_014621460 or WP_011226456 or WP_011680761 or WP_014621827.
- akg c 2-Oxoglutarate + Lcyst c L-Cysteate <-> glu L c L-Glutamate + 3spyr c 3-Sulfopyruvate in the cytosol. akg c+Lcyst c⇌glu L c+3spyr c (EC 2.6.1.1), encoded by WP_011680586 or WP_014621227 or WP_014621460 or WP_011226456 or WP_011680761 or WP_014621827.
- akg c 2-Oxoglutarate + 4hglu c 4-Hydroxy-L-glutamate <-> glu L c L-Glutamate + 4h2oxg c D 4 Hydroxy 2 oxoglutarate in the cytosol. akg c+4hglu c⇌glu L c+4h2oxg c, encoded by WP_011680586 or WP_014621227 or WP_014621460 or WP_011226456 or WP_011680761 or WP_014621827.
- h2o c H2O H2O + gly glu L c Gly glu L C7H11N2O5 <-> gly c Glycine + glu L c L-Glutamate in the cytosol. h2o c+gly glu L c⇌glu L c+gly c, encoded by WP_014621953.
- glu L c L-Glutamate + ohpb c 2-Oxo-3-hydroxy-4-phosphobutanoate <-> akg c 2-Oxoglutarate + phthr c O-Phospho-4-hydroxy-L-threonine in the cytosol. glu L c+ohpb c⇌akg c+phthr c (EC 2.6.1.52), encoded by WP_011227455.
- akg c 2-Oxoglutarate + e4hglu c L erythro 4 Hydroxyglutamate C5H8NO5 -> glu L c L-Glutamate + 4h2oglt c 4 Hydroxy 2 oxoglutarate C5H4O6 in the cytosol. akg c+e4hglu c→glu L c+4h2oglt c (EC 2.6.1.23), encoded by WP_011680586 or WP_014621227 or WP_014621460 or WP_011226456 or WP_011680761 or WP_014621827.
- h2o c H2O H2O + ala L glu L c Ala L glu L C8H13N2O5 <-> glu L c L-Glutamate + ala L c L-Alanine in the cytosol. h2o c+ala L glu L c⇌ala L c+glu L c, encoded by WP_014621953.
- ala gln c Ala-Gln + h2o c H2O H2O <-> ala L c L-Alanine + gln L c L-Glutamine in the cytosol. h2o c+ala gln c⇌ala L c+gln L c, encoded by WP_014621953.
- ala L thr L c Ala-L-Thr-L + h2o c H2O H2O <-> thr L c L-Threonine + ala L c L-Alanine in the cytosol. h2o c+ala L thr L c⇌ala L c+thr L c, encoded by WP_014621953.
- akg c 2-Oxoglutarate + ala L c L-Alanine <-> glu L c L-Glutamate + pyr c Pyruvate in the cytosol. akg c+ala L c⇌glu L c+pyr c (EC 2.6.1.2), encoded by WP_011680586 or WP_014621227 or WP_014621460 or WP_011226456.
- glu D c D-Glutamate <-> glu L c L-Glutamate in the cytosol. glu D c⇌glu L c (EC 5.1.1.3), encoded by WP_002949483.
- glu L c L-Glutamate + trnagln c TRNA(Gln) + atp c ATP C10H12N5O13P3 -> amp c AMP C10H12N5O7P + h c H+ + ppi c Diphosphate + glutrnagln c Glutamine tRNA charged with glutamate in the cytosol. atp c+glu L c+trnagln c→amp c+h c+ppi c+glutrnagln c, encoded by WP_002953532.
- glutrnagln c Glutamine tRNA charged with glutamate + atp c ATP C10H12N5O13P3 + nh4 c Ammonium -> amp c AMP C10H12N5O7P + h c H+ + ppi c Diphosphate + glntrna c L-Glutaminyl-tRNA(Gln) in the cytosol. atp c+nh4 c+glutrnagln c→amp c+glntrna c+h c+ppi c, no gene assigned.
- glu5p c L-Glutamate 5-phosphate + h c H+ + nadph c Nicotinamide adenine dinucleotide phosphate - reduced -> pi c Phosphate + nadp c Nicotinamide adenine dinucleotide phosphate + glu5sa c L-Glutamate 5-semialdehyde in the cytosol. glu5p c+h c+nadph c→glu5sa c+nadp c+pi c (EC 1.2.1.41), encoded by WP_014621940.
- pi c Phosphate + h c H+ + pyr c Pyruvate + o2 c O2 O2 -> h2o2 c Hydrogen peroxide + co2 c CO2 CO2 + actp c Acetyl phosphate in the cytosol. h c+o2 c+pi c+pyr c→actp c+co2 c+h2o2 c, encoded by WP_014622011 or WP_002950643.
- h c H+ + nadph c Nicotinamide adenine dinucleotide phosphate - reduced + ribflv c Riboflavin C17H20N4O6 -> rbflvrd c Reduced riboflavin + nadp c Nicotinamide adenine dinucleotide phosphate in the cytosol. h c+nadph c+ribflv c→nadp c+rbflvrd c (EC 1.5.1.30, 1.5.1.41), encoded by WP_014608498.
- h c H+ + malacp_c_Malonyl acyl carrier protein + decacp c Decanoyl acyl carrier protein -> co2 c CO2 CO2 + 3oxddacp c 3 Oxododecanoyl acyl carrier protein + acp c Acyl carrier Protein in the cytosol. h c+decacp c+malacp c→co2 c+3oxddacp c+acp c, encoded by WP_011680782.
- adp c ADP C10H12N5O10P2 + h c H+ + pep c Phosphoenolpyruvate -> pyr c Pyruvate + atp c ATP C10H12N5O13P3 in the cytosol. adp c+h c+pep c→atp c+pyr c (EC 2.7.1.40), encoded by WP_014621699.
- mqn7_c_Menaquinone 7 C46H64O2 + pyr c Pyruvate + h2o c H2O H2O -> ac c Acetate + co2 c CO2 CO2 + mql7_c_Menaquinol 7 C46H66O2 in the cytosol. h2o c+pyr c+mqn7 c→ac c+co2 c+mql7 c, encoded by WP_014622011 or WP_002950643.
- h c H+ + malacp_c_Malonyl acyl carrier protein + tdeacp c Tetradecanoyl acyl carrier protein -> 3oxhdacp c 3 Oxohexadecanoyl acp + co2 c CO2 CO2 + acp c Acyl carrier Protein in the cytosol. h c+malacp c+tdeacp c→co2 c+3oxhdacp c+acp c, encoded by WP_011680782.
- h c H+ + malACP c Malonyl-[acyl-carrier protein] + myrsACP c Myristoyl-ACP (n-C14:0ACP) -> co2 c CO2 CO2 + ACP c Acyl carrier protein + 3oxhdACP c 3-oxohexadecanoyl-acp in the cytosol. h c+malACP c+myrsACP c→ACP c+co2 c+3oxhdACP c, no gene assigned.
- 2 h c H+ + gly c Glycine + lip2 c Ditrans,octacis-undecaprenyldiphospho-N-acetyl-(N-acetyl-beta-D-glucosaminyl)muramoyl-L-alanyl-gamma-D-glutamyl-L-lysyl-D-alanyl-D-alanine -> lip2g c Ditrans,octacis-undecaprenyldiphospho-N-acetyl-(N-acetylglucosaminyl)muramoyl-L-alanyl-gamma-D-isoglutaminyl-L-lysyl-(N6-glycyl)-D-alanyl-D-alanine + h2o c H2O H2O in the cytosol. gly c+2.0h c+lip2 c→h2o c+lip2g c, encoded by WP_014621169 or WP_004197368 or WP_014608114.